R_reduced_model_CF_WT_P4_Bio143 (LewisLabUCSD/iCHO3K): PROTEIN MODIFICATION
Organism: an organism or community that the file does not name
3 reactions and 199 genes.

1. [Protein ADP-Ribosylarginine] Hydrolase (HMR_7624)
   h2o + protein-omega-n-(adenosine-5'-diphosphate-d-ribosyl)-l-arginine => protein-l-arginine + adpribose c15h21n5o14p2  (cytosol)
   Genes: Adprh

2. Receptor Protein-Tyrosine Kinase (HMR_7617)
   atp c10h12n5o13p3 + protein-tyrosine => adp c10h12n5o10p2 + protein tyrosine phosphate  (cytosol)
   Genes: Fgr or Matk or Dyrk4 or Btk or Fyn or Clk1 or Insrr or Musk or Map2k3 or Flt4 or Epha3 or Ros1 or Styk1 or Tnk2 or Ltk or Erbb3 or Map2k4 or Tie1 or Fgfr2 or Fgfr3 or Tesk2 or Epha8 or LOC100774072 or Map2k7 or Fgfr1 or Tyro3 or Jak2 or Abl1 or Ptk6 or Hck or Bmx or Flt1 or Csk or Dyrk1b or Tyk2 or Jak3 or Met or Ephb6 or Tesk1 or LOC100771767 or Frk or LOC100774485 or Ttk or Clk4 or Itk or Pdgfrb or LOC100767740 or Epha4 or Tek or Ptk2b or Flt3 or Map2k2 or Dyrk2 or Kdr or Ephb2 or Pdgfra or Epha7 or Tec or Blk or Map2k5 or Igf1r or Ntrk3 or Erbb2 or Lmtk3 or Epha2 or Abl2 or Dyrk3 or Epha5 or Egfr or Epha1 or Fer or Mertk or Ephb1 or Kit or Dyrk1a or Fgfr4 or Jak1 or Ddr2 or Mst1r or Lmtk2 or Syk or Ret or Axl or Spryd3 or Pbk or Ror2 or Ptk2 or Alk or Insr or Peak1 or Tnk1 or Clk2 or Erbb4 or Clk3 or Prag1 or Fes or Csf1r or Ephb3 or Lck or Epha10 or Ror1 or Ephb4 or Src or Ntrk1 or Ddr1 or Lyn

3. Protein-Tyrosine-Phosphate Phosphohydrolase (HMR_7618)
   h2o + protein tyrosine phosphate => phosphate + protein-tyrosine  (cytosol)
   Genes: Mtmr3 or Ptprz1 or Ptpro or Cdkn3 or Ptprn2 or Dusp9 or Mtmr4 or Ptpn5 or Eya4 or Ptp4a2 or LOC100755361 or Dusp15 or Ssh2 or Dusp4 or Ptpre or Ptpn4 or LOC100757114 or Dusp18 or Dusp19 or Dusp2 or LOC100758361 or Ptpn20 or Dusp5 or Ptpn12 or Ptpn6 or Dusp22 or Cdc14b or Ubash3a or Ptprd or LOC100760949 or Ptpn1 or Dusp3 or Ptprg or Ptpn14 or Dusp26 or Ptprm or Ptprc or Ssh3 or LOC100762307 or Ptpn7 or Ptpn22 or Ptp4a1 or LOC100763249 or Dusp29 or Ptpmt1 or Pten or LOC100764354 or Dusp6 or Ptpn23 or Ptprr or Ptprh or Ptprb or Ptpn3 or Ptprj or Dusp7 or Cdc25b or Ptpn9 or LOC100766206 or Ptprf or Epm2a or Ptpru or Cdc25a or Dusp14 or Styxl2 or Dusp8 or LOC100768982 or Eya2 or Dusp1 or Ptpra or Pgp or Ptprs or Dusp11 or Ptpn11 or Dusp23 or Eya3 or Ptprt or Cdc14a or Eya1 or Ptp4a3 or Ssh1 or Ptpn18 or Cdc25c or Acp1 or Dusp10 or Ptprq or Dusp16 or Dusp12 or LOC103158664 or Ptpn2 or Ptpn21 or LOC113830718 or Dusp28

Genes: Fgr, Matk, Dyrk4, Btk, Fyn, Clk1, Insrr, Musk, Map2k3, Flt4, Epha3, Ros1, Styk1, Tnk2, Ltk, Erbb3, Map2k4, Tie1, Fgfr2, Fgfr3, Tesk2, Epha8, LOC100774072, Map2k7, Fgfr1, Tyro3, Jak2, Abl1, Ptk6, Hck, Bmx, Flt1, Csk, Dyrk1b, Tyk2, Jak3, Met, Ephb6, Tesk1, LOC100771767, Frk, LOC100774485, Ttk, Clk4, Itk, Pdgfrb, LOC100767740, Epha4, Tek, Ptk2b, Flt3, Map2k2, Dyrk2, Kdr, Ephb2, Pdgfra, Epha7, Tec, Blk, Map2k5, Igf1r, Ntrk3, Erbb2, Lmtk3, Epha2, Abl2, Dyrk3, Epha5, Egfr, Epha1, Fer, Mertk, Ephb1, Kit, Dyrk1a, Fgfr4, Jak1, Ddr2, Mst1r, Lmtk2, Syk, Ret, Axl, Spryd3, Pbk, Ror2, Ptk2, Alk, Insr, Peak1, Tnk1, Clk2, Erbb4, Clk3, Prag1, Fes, Csf1r, Ephb3, Lck, Epha10, Ror1, Ephb4, Src, Ntrk1, Ddr1, Lyn, Mtmr3, Ptprz1, Ptpro, Cdkn3, Ptprn2, Dusp9, Mtmr4, Ptpn5, Eya4, Ptp4a2, LOC100755361, Dusp15, Ssh2, Dusp4, Ptpre, Ptpn4, LOC100757114, Dusp18, Dusp19, Dusp2, LOC100758361, Ptpn20, Dusp5, Ptpn12, Ptpn6, Dusp22, Cdc14b, Ubash3a, Ptprd, LOC100760949, Ptpn1, Dusp3, Ptprg, Ptpn14, Dusp26, Ptprm, Ptprc, Ssh3, LOC100762307, Ptpn7, Ptpn22, Ptp4a1, LOC100763249, Dusp29, Ptpmt1, Pten, LOC100764354, Dusp6, Ptpn23, Ptprr, Ptprh, Ptprb, Ptpn3, Ptprj, Dusp7, Cdc25b, Ptpn9, LOC100766206, Ptprf, Epm2a, Ptpru, Cdc25a, Dusp14, Styxl2, Dusp8, LOC100768982, Eya2, Dusp1, Ptpra, Pgp, Ptprs, Dusp11, Ptpn11, Dusp23, Eya3, Ptprt, Cdc14a, Eya1, Ptp4a3, Ssh1, Ptpn18, Cdc25c, Acp1, Dusp10, Ptprq, Dusp16, Dusp12, LOC103158664, Ptpn2, Ptpn21, LOC113830718, Dusp28, Adprh